One subsystem of Path2Models BMID000000141436, a genome-scale metabolic model of Leuconostoc kimchii (strain IMSNU 11154 / KCTC 2386 / IH25): 5 reactions and 7 genes.
The model assigns no subsystems; reactions are grouped by the KEGG pathway of their KEGG reaction, so a group may be only a fragment of its pathway. Arrows are two-way because the pipeline did not curate directions.

- H(+) + UDP + 3-D-Glucosyl-1,2-diacylglycerol <-> UDP-D-glucose(2-) + 1,2-diacyl-sn-glycerol in the intracellular. UDPglucose:1,2-diacylglycerol 3-D-glucosyltransferase (EC 2.4.1.157), encoded by LKI_05600.
- H(+) + a 1,2-diacylglycerol-3-phosphate + ADP <-> ATP + 1,2-diacyl-sn-glycerol in the intracellular. ATP:1,2-diacylglycerol 3-phosphotransferase (EC 2.7.1.107), encoded by LKI_09870 or MetaCyc_GJOL_2049_MONOMER.
- 1,2-diacyl-sn-glycerol + phosphate <-> a 1,2-diacylglycerol-3-phosphate + H2O in the intracellular. 1,2-diacyl-sn-glycerol 3-phosphate phosphohydrolase (EC 3.1.3.4, 3.1.3.81), encoded by LKI_09870.
- a 1,2-diacylglycerol-3-phosphate + CoA <-> 1-acyl-sn-glycerol 3-phosphate + acyl-CoA in the intracellular. acyl-CoA:1-acyl-sn-glycerol-3-phosphate 2-O-acyltransferase (EC 2.3.1.51), encoded by LKI_01220.
- CoA + 1-acyl-sn-glycerol 3-phosphate <-> acyl-CoA + sn-glycerol 3-phosphate(2-) in the intracellular. acyl-CoA:sn-glycerol-3-phosphate 1-O-acyltransferase (EC 2.3.1.15), encoded by LKI_02785 or LKI_09090 or MetaCyc_GJOL_1890_MONOMER.

Subsystem: Glycerolipid metabolism